One subsystem of Leptolyngbya_sp.O-77 (paromita98/RECONSTRUCTION-OF-GENOME-SCALE-METABOLIC-MODEL), a genome-scale metabolic model of an organism or community that the file does not name: 19 reactions and 8 genes.

- NAD + L-Malate ⇌ H+ + NADH + Oxaloacetate in the cytosol. (S)-malate:NAD+ oxidoreductase (EC 1.1.1.37), encoded by NZ_AP017367_1_4465484_4464633. KEGG R00342; MetaNetX MNXR101439.
- H2O + Acetyl-CoA + Oxaloacetate → H+ + CoA + Citrate in the cytosol. acetyl-CoA:oxaloacetate C-acetyltransferase (thioester-hydrolysing) (EC 2.3.3.3, 2.3.3.16, 2.3.3.1, 4.1.3.7), encoded by NZ_AP017367_1_415757_414648. KEGG R00351; MetaNetX MNXR96920.
- Citrate ⇌ Isocitrate in the cytosol. citrate hydroxymutase (EC 4.2.1.3, 4.2.1.4), encoded by NZ_AP017367_1_398996_396423. KEGG R01324; MetaNetX MNXR95384.
- NAD + Isocitrate → CO2 + NADH + 2-Oxoglutarate in the cytosol. Isocitrate:NAD+ oxidoreductase (decarboxylating) (EC 1.1.1.87, 1.1.1.286), encoded by NZ_AP017367_1_838954_840021. KEGG R00709; MetaNetX MNXR100782.
- Isocitrate ⇌ H2O + cis-Aconitate in the cytosol. isocitrate hydro-lyase (cis-aconitate-forming) (EC 4.2.1.3, 4.2.1.4), encoded by NZ_AP017367_1_398996_396423. KEGG R01900; MetaNetX MNXR95387.
- Citrate ⇌ H2O + cis-Aconitate in the cytosol. citrate hydro-lyase (cis-aconitate-forming) (EC 4.2.1.3, 4.2.1.4), encoded by NZ_AP017367_1_398996_396423. KEGG R01325; MetaNetX MNXR95386.
- D-threo-Isocitric acid ⇌ H2O + cis-Aconitate in the cytosol. isocitrate hydro-lyase (cis-aconitate-forming) (EC 4.2.1.3, 4.2.1.4), encoded by NZ_AP017367_1_398996_396423.
- D-erythro-Isocitric acid ⇌ H2O + cis-Aconitate in the cytosol. isocitrate hydro-lyase (cis-aconitate-forming) (EC 4.2.1.3, 4.2.1.4), encoded by NZ_AP017367_1_398996_396423.
- Citrate ⇌ D-threo-Isocitric acid in the cytosol. citrate hydroxymutase (EC 4.2.1.3, 4.2.1.4), encoded by NZ_AP017367_1_398996_396423.
- Citrate ⇌ D-erythro-Isocitric acid in the cytosol. citrate hydroxymutase (EC 4.2.1.3, 4.2.1.4), encoded by NZ_AP017367_1_398996_396423.
- L-Malate ⇌ H2O + Fumarate in the cytosol. (S)-malate hydro-lyase (fumarate-forming) (EC 4.2.1.2), encoded by NZ_AP017367_1_2391828_2390440. KEGG R01082; MetaNetX MNXR99705.
- Fumarate + Menaquinol 8 → Succinate + Menaquinone 8 in the cytosol. fumarate reductase (EC 1.3.5.1), encoded by NZ_AP017367_1_1812953_1811457.
- ATP + CoA + Succinate ⇌ Phosphate + ADP + Succinyl-CoA in the cytosol. Succinate:CoA ligase (ADP-forming) (EC 6.2.1.5), encoded by NZ_AP017367_1_2642024_2642890. KEGG R00405; MetaNetX MNXR104635.
- Succinate + Ubiquinone-8 → Fumarate + Ubiquinol-8 in the cytosol. fumarate reductase complex (i.e. FRD, involved in anaerobic respiration, repressed in aerobic respiration) (EC 1.3.5.1), encoded by NZ_AP017367_1_2051382_2053028.
- Fumarate + 2-Demethylmenaquinol 8 → Succinate + 2-Demethylmenaquinone 8 in the cytosol. fumarate reductase (EC 1.3.5.1), encoded by NZ_AP017367_1_1812953_1811457.
- Succinate + Ubiquinone-6 → Fumarate + Ubiquinol-6 in the cytosol. Succinic dehydrogenase (EC 1.3.5.1), encoded by NZ_AP017367_1_2051382_2053028.
- Fumarate [cytosol] + mql7 [extracellular space] ⇌ Succinate [cytosol] + Menaquinone 7 [extracellular space]. succinate dehydrogenase (menaquinol 7:0 proton) (EC 1.3.5.1), encoded by NZ_AP017367_1_1812953_1811457.
- Fumarate [cytosol] + methymenaquinol 7 [extracellular space] → Succinate [cytosol] + methylmenaquinone 7 [extracellular space]. succinate dehydrogenase (methylmenaquinol 7: 0proton) (EC 1.3.5.1), encoded by NZ_AP017367_1_1812953_1811457.
- H+ + ATP + CoA + Itaconate ⇌ Phosphate + ADP + Itaconyl-CoA in the cytosol. Itaconate:CoA ligase (ADP-forming) (EC 6.2.1.5), encoded by NZ_AP017367_1_2642024_2642890. KEGG R02404; MetaNetX MNXR100884.

Genes: NZ_AP017367_1_4465484_4464633, NZ_AP017367_1_415757_414648, NZ_AP017367_1_2642024_2642890, NZ_AP017367_1_838954_840021, NZ_AP017367_1_2391828_2390440, NZ_AP017367_1_398996_396423, NZ_AP017367_1_1812953_1811457, NZ_AP017367_1_2051382_2053028

Subsystem: TCA cycle II (plants and fungi)